One subsystem of 46867.0 (lanl/friendlyNets), a genome-scale metabolic model of Clostridium chauvoei: 11 reactions and 3 genes.
The model file names no subsystems; reactions are grouped by the subsystem or pathway that their identifiers have in BiGG, VMH, KEGG or MetaCyc, so a group may be only a fragment of its pathway.

1. L-Tyrosine:2-oxoglutarate aminotransferase, EC 2.6.1.1, 2.6.1.5, 2.6.1.57
   2-Oxoglutarate + L-Tyrosine <=> L-Glutamate + p-hydroxyphenylpyruvate  (cytosol)
   Genes: pdxR [WP_021876005.1] or pdxR [WP_021876210.1] or BTM20_RS07205 [WP_079481344.1] or BTM20_RS04870 [WP_021875181.1]

2. chorismate pyruvate-lyase (4-hydroxybenzoate-forming), EC 4.1.3.40
   Chorismate => 4-Hydroxybenzoate + Pyruvate  (cytosol)

3. all-trans-octaprenyl-diphosphate:4-hydroxybenzoate 3-octaprenyltransferase, EC 2.5.1.-, 2.5.1.39
   4-Hydroxybenzoate + Farnesylfarnesylgeraniol => 3-Octaprenyl-4-hydroxybenzoate + PPi + H+  (cytosol)

4. Chorismate hydroxymutase, EC 5.4.4.2, 5.4.99.6
   Chorismate => Isochorismate  (cytosol)

5. 2-succinyl-5-enolpyruvyl-6-hydroxy-3-cyclohexene-1-carboxylate synthase, EC 2.2.1.9
   Isochorismate + 2-Oxoglutarate + H+ => CO2 + 2-Succinyl-5-enolpyruvyl-6-hydroxy-3-cyclohexene-1-carboxylate  (cytosol)

6. 2-succinyl-6-hydroxy-2,4-cyclohexadiene-1-carboxylate synthase, EC 4.2.99.20
   2-Succinyl-5-enolpyruvyl-6-hydroxy-3-cyclohexene-1-carboxylate => SHCHC + Pyruvate  (cytosol)

7. (1R,6R)-6-hydroxy-2-succinylcyclohexa-2,4-diene-1-carboxylate hydrolyase (2-succinylbenzoate-forming), EC 4.2.1.113
   SHCHC => H2O + Succinylbenzoate  (cytosol)

8. O-Succinylbenzoate:CoA ligase (AMP-forming), EC 6.2.1.26
   Succinylbenzoate + ATP + CoA => PPi + AMP + H+ + Succinylbenzoyl-CoA  (cytosol)

9. rxn03396, EC 1.14.13.-
   2-Octaprenyl-6-methoxyphenol + NADPH + O2 => H2O + NADP + H+ + 2-Octaprenyl-6-methoxy-1,4-benzoquinone  (cytosol)

10. rxn03397_c0, EC 2.1.1.201
   2-Octaprenyl-6-methoxy-1,4-benzoquinone + S-Adenosyl-L-methionine => 2-Octaprenyl-3-methyl-6-methoxy-1,4-benzoquinone + S-Adenosyl-homocysteine + H+  (cytosol)

11. 2-Octaprenyl-3-methyl-6-methoxy-1,4-benzoquinone ,NADPH2:oxygen oxidoreductase, EC 1.14.13.-
   NADPH + O2 + H+ + 2-Octaprenyl-3-methyl-6-methoxy-1,4-benzoquinone => 2-Octaprenyl-3-methyl-5-hydroxy-6-methoxy-1,4-benzoquinone + H2O + NADP  (cytosol)

Subsystem: Ubiquinone and other terpenoid-quinone biosynthesis